One subsystem of blankName (saracardoso/Metabolic_Models), a genome-scale metabolic model of Homo sapiens: 8 reactions and 7 genes.

reaction | equation | compartment | EC | gene rule | PMID
MAR03861 | 3-sulfinoalanine + AKG + H+ => 3-sulfinylpyruvic acid + glutamate | cytosol | 2.6.1.1 | GOT1 | -
MAR03851 | 3-sulfinylpyruvic acid + H2O => H+ + pyruvate + sulfite | cytosol | - | - | -
MAR03866 | 3-sulfinylpyruvic acid + H2O => H+ + pyruvate + sulfite | mitochondria | - | - | -
MAR03915 | SAM + THF => 5-methyl-THF + SAH | cytosol | 2.1.1.8 | HNMT | - Closed in the default model.
MAR04084 | H2O + PAP => AMP + Pi | cytosol | 3.1.3.7 | BPNT2 or BPNT1 | 10224133
MAR04187 | H2O + PAPS => adenylyl sulfate + Pi | cytosol | 3.1.3.7 | BPNT2 or BPNT1 | 10224133 Closed in the default model.
MAR04701 | dimethylglycine + H+ + SAH => SAM + sarcosine | cytosol | 1.5.8.4 | SARDH or DMGDH | - Closed in the default model.
MAR04840 | H2O + H2S2O3 => 2 H+ + H2S + sulfate | cytosol | 1.1.1.50 | AKR1C4 | -

Genes: GOT1, HNMT, BPNT2, BPNT1, SARDH, DMGDH, AKR1C4

Subsystem: Sulfur metabolism